Pyrimidine metabolism in Chlamydia psittaci
Subsystem of 83554.74 (emmamglass/PATHGENN), a genome-scale metabolic model of Chlamydia psittaci. It holds 35 reactions and 22 genes.
The model file names no subsystems; reactions are grouped by the subsystem or pathway that their identifiers have in BiGG, VMH, KEGG or MetaCyc, so a group may be only a fragment of its pathway.
Identifiers like fpla:A4U99_16375 are KEGG genes, often of other species, which seem to stand in for this genome's matching genes.

- dCMP + H2O => Deoxycytidine + Phosphate in the cytosol. 5'-Nucleotidase (Dcmp) (EC 3.1.3.-, 3.1.3.5), encoded by fpla:A4U99_16375 or chp:CPSIT_0563.
- H2O + H+ + Deoxycytidine <=> NH3 + Deoxyuridine in the cytosol. Deoxycytidine aminohydrolase (EC 3.5.4.14, 3.5.4.5), encoded by dau:Daud_2046.
- H2O + CMP => Cytidine + Phosphate in the cytosol. Cytidine-5'-Monophosphate Phosphohydrolase (EC 3.1.3.5, 3.1.3.91), encoded by fpla:A4U99_16375 or chp:CPSIT_0563.
- H2O + H+ + Cytidine <=> NH3 + Uridine in the cytosol. Cytidine Deaminase (EC 3.5.4.5), encoded by dau:Daud_2046.
- Hydrouracil + NAD <=> Uracil + NADH + H+ in the cytosol. 5,6-Dihydrouracil:NAD+ oxidoreductase (EC 1.3.1.1), encoded by cpor:BED41_04860.
- Dihydrothymine + NAD <=> Thymine + NADH + H+ in the cytosol. 5,6-Dihydrothymine:NAD+ oxidoreductase (EC 1.3.1.1), encoded by cpor:BED41_04860.
- ATP + UDP <=> ADP + UTP in the cytosol. ATP:UDP phosphotransferase (EC 2.7.4.6), encoded by chp:CPSIT_0135.
- ATP + L-Glutamine + UTP + H2O => ADP + Phosphate + L-Glutamate + CTP + 2 H+ in the cytosol. CTP synthase (EC 6.3.4.2), encoded by hhm:BN341_18130 or chs:CPS0A_0646.
- CDP + ATP <=> ADP + CTP in the cytosol. ATP:CDP phosphotransferase (EC 2.7.4.6), encoded by chp:CPSIT_0135.
- H2O + CTP + H+ <=> NH3 + UTP in the cytosol. CTP aminohydrolase (EC 3.5.4.13), encoded by chp:CPSIT_0438.
- NH3 + ATP + UTP => ADP + Phosphate + CTP + 2 H+ in the cytosol. Utp:Ammonia Ligase (Adp-Forming) (EC 6.3.4.2), encoded by hhm:BN341_18130 or chs:CPS0A_0646.
- CTP + H2O => PPi + CMP + 2 H+ in the cytosol. Ctp Diphosphohydrolase (Diphosphate-Forming) (EC 3.6.1.-, 3.6.1.65, 3.6.1.8), encoded by neo:CYG48_07980.
- H2O + UTP => PPi + 2 H+ + UMP in the cytosol. Uridine triphosphate pyrophosphohydrolase (EC 3.6.1.19, 3.6.1.8), encoded by neo:CYG48_07980.
- UMP + H2O => Uridine + Phosphate in the cytosol. Rxnqt-4150 (EC 3.1.3.5), encoded by fpla:A4U99_16375 or chp:CPSIT_0563.
- ATP + H+ + UMP <=> UDP + ADP in the cytosol. Ump Kinase (EC 2.7.4.14, 2.7.4.22, 2.7.4.4), encoded by chp:CPSIT_0053 or chp:CPSIT_0196.
- 2'-Deoxy-5-hydroxymethylcytidine-5'-diphosphate + ATP <=> 2'-Deoxy-5-hydroxymethylcytidine-5'-triphosphate + ADP in the cytosol. Atp:2'-Deoxy-5-Hydroxymethylcytidine-5'-Diphosphate Phosphotransferase (EC 2.7.4.6), encoded by chp:CPSIT_0135.
- ATP + CMP + H+ <=> ADP + CDP in the cytosol. Cytidylate Kinase (EC 2.7.4.14, 2.7.4.25), encoded by chp:CPSIT_0196.
- CDP + trdrd <=> H2O + dCDP + trdox in the cytosol. 2'-Deoxycytidine diphosphate:oxidized-thioredoxin 2'-oxidoreductase (EC 1.17.4.1), encoded by chp:CPSIT_0826 or chp:CPSIT_0825.
- dCDP + ATP <=> dCTP + ADP in the cytosol. Dcdp Phosphotransferase (EC 2.7.4.6), encoded by chp:CPSIT_0135.
- H2O + H+ + dCTP <=> NH3 + dUTP in the cytosol. Dctp Deaminase (EC 3.5.4.13), encoded by chp:CPSIT_0438.
- dUTP + H2O => PPi + 2 H+ + dUMP in the cytosol. Dutp Pyrophosphatase (EC 3.6.1.19, 3.6.1.23), encoded by chp:CPSIT_0376 or chp:CPSIT_1042.
- dUMP + FADH2 + 5-10-Methylenetetrahydrofolate <=> FAD + dTMP + Tetrahydrofolate in the cytosol. 5,10-Methylenetetrahydrofolate,Nadph:Dump C-Methyltransferase (EC 2.1.1.148), encoded by tbh:Tbon_01335.
- H2O + dTMP => Thymidine + Phosphate in the cytosol. 5'-nucleotidase (dTMP) (EC 3.1.3.35, 3.1.3.5), encoded by fpla:A4U99_16375 or chp:CPSIT_0563.
- ATP + H+ + dTMP <=> dTDP + ADP in the cytosol. Thymidylate Kinase (EC 2.7.4.12, 2.7.4.13, 2.7.4.9), encoded by chp:CPSIT_0549.
- ATP + dTDP <=> TTP + ADP in the cytosol. Dtdp Phosphotransferase (EC 2.7.4.6), encoded by chp:CPSIT_0135.
- H2O + dUMP => Deoxyuridine + Phosphate in the cytosol. 5'-Nucleotidase (Dump) (EC 3.1.3.5), encoded by fpla:A4U99_16375 or chp:CPSIT_0563.
- ATP + H+ + dUMP <=> dUDP + ADP in the cytosol. ATP:dUMP phosphotransferase (EC 2.7.4.4, 2.7.4.9), encoded by chp:CPSIT_0549.
- ATP + dUDP <=> ADP + dUTP in the cytosol. Dudp Phosphotransferase (EC 2.7.4.6), encoded by chp:CPSIT_0135.
- UDP + trdrd <=> H2O + dUDP + trdox in the cytosol. 2'-Deoxyuridine 5'-diphosphate:oxidized-thioredoxin (EC 1.17.4.1), encoded by chp:CPSIT_0826 or chp:CPSIT_0825.
- trdox + NADPH + H+ <=> trdrd + NADP in the cytosol. Thioredoxin Reductase (Nadph) (EC 1.6.4.5, 1.8.1.9), encoded by chp:CPSIT_0507 or msao:MYCSP_12190.
- ATP + H+ + dCMP <=> ADP + dCDP in the cytosol. Cytidylate Kinase (EC 2.7.4.14, 2.7.4.25), encoded by chp:CPSIT_0196.
- Orotidylic acid + PPi + H+ <=> Orotate + PRPP in the cytosol. OPRT (EC 2.4.2.10), encoded by chp:CPSIT_0149.
- H2O + CMP <=> Cytosine + alpha-D-Ribose 5-phosphate in the cytosol. Cytidine-5'-Monophosphate Phosphoribohydrolase (EC 3.2.2.10), encoded by psc:A458_20790.
- UppppU + H2O => UTP + H+ + UMP in the cytosol. P1,P4-Bis(5'-Uridyl)-Tetraphosphate Uridylohydrolase (EC 3.6.1.17), encoded by puv:PUV_13500.
- UDP-glucose + H2O => 2 H+ + Glucose-1-phosphate + UMP in the cytosol. Udpglucose Pyrophosphohydrolase (EC 3.6.1.45, 3.6.1.8, 3.6.1.9), encoded by neo:CYG48_07980.

Genes: hhm:BN341_18130, chs:CPS0A_0646, tbh:Tbon_01335, fpla:A4U99_16375, chp:CPSIT_0563, chp:CPSIT_0376, chp:CPSIT_1042, chp:CPSIT_0053, chp:CPSIT_0196, chp:CPSIT_0549, chp:CPSIT_0507, msao:MYCSP_12190, cpor:BED41_04860, chp:CPSIT_0135, chp:CPSIT_0826, chp:CPSIT_0825, chp:CPSIT_0438, chp:CPSIT_0149, dau:Daud_2046, psc:A458_20790, puv:PUV_13500, neo:CYG48_07980